A KEGG organism pathway
Organism: Synechococcus sp. SynAce01 (Prokaryotes > Bacteria > Cyanobacteriota > Synechococcus)
Projected from a reference pathway through KEGG orthologs, so not all of it need apply to this organism.

Reactions
* 5-Oxopentanoate <=> Glutarate. 5-Oxopentanoate + NAD+ + H2O <=> Glutarate + NADH + H+ (R02401, EC 1.2.1.20). Catalysed by succinate-semialdehyde dehydrogenase / glutarate-semialdehyde dehydrogenase: BM449_05115.
* Enzyme N6-(dihydrolipoyl)lysine => Enzyme N6-(lipoyl)lysine. Enzyme N6-(dihydrolipoyl)lysine + NAD+ <=> Enzyme N6-(lipoyl)lysine + NADH + H+ (R07618, EC 1.8.1.4). Catalysed by dihydrolipoyl dehydrogenase: BM449_02810.
* 4-Trimethylammoniobutanal => 4-Trimethylammoniobutanoate. 4-Trimethylammoniobutanal + NAD+ + H2O <=> 4-Trimethylammoniobutanoate + NADH + H+ (R03283, EC 1.2.1.3). Catalysed by aldehyde dehydrogenase (NAD+): BM449_03965.

Name of this pathway: Lysine degradation - Synechococcus sp. SynAce01
KEGG pathway syny00310
Class: Metabolism > Amino acid metabolism
